One subsystem of iNRG857_1313 (pascalaldo/bigg_models_data), a genome-scale metabolic model of an organism or community that the file does not name: 329 reactions and 235 genes (part 2 of 2).
The model file names no subsystems; reactions are grouped by the subsystem or pathway that their identifiers have in BiGG, VMH, KEGG or MetaCyc, so a group may be only a fragment of its pathway.

- 2 H+ [periplasm] + D-Malate [periplasm] -> 2 H+ [cytosol] + D-Malate [cytosol]. D-Malate transport via proton symport (2 H) (periplasm), encoded by NRG857_17530.
- ATP [cytosol] + H2O [cytosol] + Maltohexaose [periplasm] -> ADP [cytosol] + H+ [cytosol] + Maltohexaose [cytosol] + Phosphate [cytosol]. maltohexaose transport via ABC system (periplasm), encoded by NRG857_20160 and NRG857_20155 and NRG857_20150 and NRG857_20170.
- ATP [cytosol] + H2O [cytosol] + Maltopentaose [periplasm] -> ADP [cytosol] + H+ [cytosol] + Maltopentaose [cytosol] + Phosphate [cytosol]. maltopentaose transport via ABC system (periplasm), encoded by NRG857_20160 and NRG857_20155 and NRG857_20150 and NRG857_20170.
- ATP [cytosol] + H2O [cytosol] + Maltotriose [periplasm] -> ADP [cytosol] + H+ [cytosol] + Maltotriose [cytosol] + Phosphate [cytosol]. Maltotriose transport via ABC system (periplasm) (EC 3.6.3), encoded by NRG857_20160 and NRG857_20155 and NRG857_20150 and NRG857_20170.
- ATP [cytosol] + H2O [cytosol] + Maltotetraose [periplasm] -> ADP [cytosol] + H+ [cytosol] + Maltotetraose [cytosol] + Phosphate [cytosol]. maltotetraose transport via ABC system (periplasm) (EC 3.6.3), encoded by NRG857_20160 and NRG857_20155 and NRG857_20150 and NRG857_20170.
- ATP [cytosol] + H2O [cytosol] + Maltose [periplasm] -> ADP [cytosol] + H+ [cytosol] + Maltose [cytosol] + Phosphate [cytosol]. maltose transport via ABC system (periplasm) (EC 3.6.3.19), encoded by NRG857_20160 and NRG857_20155 and NRG857_20150 and NRG857_20170.
- Maltose [periplasm] + Phosphoenolpyruvate [cytosol] -> Maltose 6'-phosphate [cytosol] + Pyruvate [cytosol]. maltose transport via PEP:Pyr PTS (periplasm), encoded by NRG857_12120 and NRG857_08120 and NRG857_12110 and NRG857_12115.
- D-Mannose 6-phosphate [periplasm] + 2 Phosphate [cytosol] -> D-Mannose 6-phosphate [cytosol] + 2 Phosphate [periplasm]. Mannose-6-phosphate transport via phosphate antiport (periplasm), encoded by NRG857_18275.
- D-Mannose [periplasm] + Phosphoenolpyruvate [cytosol] -> D-Mannose 6-phosphate [cytosol] + Pyruvate [cytosol]. D-mannose transport via PEP:Pyr PTS (periplasm), encoded by NRG857_09085 and NRG857_09090 and NRG857_09095 and NRG857_12110 and NRG857_12115.
- H+ [periplasm] + Melibiose [cytosol] -> H+ [cytosol] + Melibiose [periplasm]. melibiose transport in via antiport (periplasm), encoded by NRG857_07540.
- Methanol [periplasm] <-> Methanol [cytosol]. Methanol reversible transport via diffusion (periplasm), spontaneous (no gene).
- ATP [cytosol] + H2O [cytosol] + D-Methionine [periplasm] -> ADP [cytosol] + H+ [cytosol] + D-Methionine [cytosol] + Phosphate [cytosol]. D-methionine transport via ABC system (periplasm), encoded by NRG857_01015 and NRG857_01020 and NRG857_01010.
- ATP [cytosol] + H2O [cytosol] + L-Methionine Sulfoxide [periplasm] -> ADP [cytosol] + H+ [cytosol] + L-Methionine Sulfoxide [cytosol] + Phosphate [cytosol]. L-methionine S-oxide transport via ABC system (periplasm), no gene assigned.
- ATP [cytosol] + H2O [cytosol] + L-methionine-R-sulfoxide [periplasm] -> ADP [cytosol] + H+ [cytosol] + L-methionine-R-sulfoxide [cytosol] + Phosphate [cytosol]. L-methionine R-oxide transport via ABC system (periplasm), no gene assigned.
- ATP [cytosol] + H2O [cytosol] + L-Methionine [periplasm] -> ADP [cytosol] + H+ [cytosol] + L-Methionine [cytosol] + Phosphate [cytosol]. L-methionine transport via ABC system (periplasm), encoded by NRG857_01015 and NRG857_01020 and NRG857_01010.
- D-Mannitol [periplasm] + Phosphoenolpyruvate [cytosol] -> D-Mannitol 1-phosphate [cytosol] + Pyruvate [cytosol]. mannitol transport via PEP:Pyr PTS (periplasm), encoded by NRG857_17890 and NRG857_12110 and NRG857_12115.
- H+ [periplasm] + Mn2+ [periplasm] -> H+ [cytosol] + Mn2+ [cytosol]. manganese (Mn+2) transport in via proton symport (periplasm), encoded by NRG857_12020.
- ATP [cytosol] + H2O [cytosol] + methanesulfonate [periplasm] -> ADP [cytosol] + H+ [cytosol] + methanesulfonate [cytosol] + Phosphate [cytosol]. methanesulfonate transport via ABC system (periplasm), encoded by NRG857_04280 and NRG857_04265 and NRG857_04270.
- Nicotinate [periplasm] -> Nicotinate [cytosol]. Nicotinic acid uptake (periplasm), no gene assigned.
- NMN [periplasm] -> NMN [cytosol]. NMN permease (periplasm), encoded by NRG857_03320.
- H2O [cytosol] + NMN [periplasm] -> H+ [cytosol] + Nicotinamide [cytosol] + alpha-D-Ribose 5-phosphate [cytosol]. NMN transport via NMN glycohydrolase (periplasm) (EC 3.2.2.14), no gene assigned.
- 2 H+ [periplasm] + Orotate [periplasm] -> 2 H+ [cytosol] + Orotate [cytosol]. Orotate transport via proton symport (2 H) (periplasm), encoded by NRG857_17530.
- ATP [cytosol] + H2O [cytosol] + 1,2-didodecanoyl-sn-glycerol 3-phosphate [cytosol] -> ADP [cytosol] + H+ [cytosol] + 1,2-didodecanoyl-sn-glycerol 3-phosphate [periplasm] + Phosphate [cytosol]. phosphatidate transport via ABC system (n-C12:0, periplasm), encoded by NRG857_04165.
- ATP [cytosol] + H2O [cytosol] + 1,2-ditetradecanoyl-sn-glycerol 3-phosphate [cytosol] -> ADP [cytosol] + H+ [cytosol] + 1,2-ditetradecanoyl-sn-glycerol 3-phosphate [periplasm] + Phosphate [cytosol]. phosphatidate transport via ABC system (n-C14:0, periplasm), encoded by NRG857_04165.
- ATP [cytosol] + H2O [cytosol] + 1,2-ditetradec-7-enoyl-sn-glycerol 3-phosphate [cytosol] -> ADP [cytosol] + H+ [cytosol] + 1,2-ditetradec-7-enoyl-sn-glycerol 3-phosphate [periplasm] + Phosphate [cytosol]. phosphatidate transport via ABC system (n-C14:1, periplasm), encoded by NRG857_04165.
- ATP [cytosol] + H2O [cytosol] + 1,2-dihexadecanoyl-sn-glycerol 3-phosphate [cytosol] -> ADP [cytosol] + H+ [cytosol] + 1,2-dihexadecanoyl-sn-glycerol 3-phosphate [periplasm] + Phosphate [cytosol]. phosphatidate transport via ABC system (n-C16:0, periplasm), encoded by NRG857_04165.
- ATP [cytosol] + H2O [cytosol] + 1,2-dihexadec-9-enoyl-sn-glycerol 3-phosphate [cytosol] -> ADP [cytosol] + H+ [cytosol] + 1,2-dihexadec-9-enoyl-sn-glycerol 3-phosphate [periplasm] + Phosphate [cytosol]. phosphatidate transport via ABC system (n-C16:1, periplasm), encoded by NRG857_04165.
- ATP [cytosol] + H2O [cytosol] + 1,2-dioctadecanoyl-sn-glycerol 3-phosphate [cytosol] -> ADP [cytosol] + H+ [cytosol] + 1,2-dioctadecanoyl-sn-glycerol 3-phosphate [periplasm] + Phosphate [cytosol]. phosphatidate transport via ABC system (n-C18:0, periplasm), encoded by NRG857_04165.
- ATP [cytosol] + H2O [cytosol] + 1,2-dioctadec-11-enoyl-sn-glycerol 3-phosphate [cytosol] -> ADP [cytosol] + H+ [cytosol] + 1,2-dioctadec-11-enoyl-sn-glycerol 3-phosphate [periplasm] + Phosphate [cytosol]. phosphatidate transport via ABC system (n-C18:1, periplasm), encoded by NRG857_04165.
- H+ [periplasm] + Phenylacetaldehyde [periplasm] <-> H+ [cytosol] + Phenylacetaldehyde [cytosol]. phenylacetaldehyde reversible transport via proton symport (periplasm), no gene assigned.
- ATP [cytosol] + H2O [cytosol] + phosphatidylethanolamine (didodecanoyl, n-C12:0) [cytosol] -> ADP [cytosol] + H+ [cytosol] + phosphatidylethanolamine (didodecanoyl, n-C12:0) [periplasm] + Phosphate [cytosol]. phosphatidylethanolamine transport via ABC system (n-C12:0, periplasm), encoded by NRG857_04165.
- ATP [cytosol] + H2O [cytosol] + phosphatidylethanolamine (ditetradecanoyl, n-C14:0) [cytosol] -> ADP [cytosol] + H+ [cytosol] + phosphatidylethanolamine (ditetradecanoyl, n-C14:0) [periplasm] + Phosphate [cytosol]. phosphatidylethanolamine transport via ABC system (n-C14:0, periplasm), encoded by NRG857_04165.
- ATP [cytosol] + H2O [cytosol] + phosphatidylethanolamine (ditetradec-7-enoyl, n-C14:1) [cytosol] -> ADP [cytosol] + H+ [cytosol] + phosphatidylethanolamine (ditetradec-7-enoyl, n-C14:1) [periplasm] + Phosphate [cytosol]. phosphatidylethanolamine transport via ABC system (n-C14:1, periplasm), encoded by NRG857_04165.
- ATP [cytosol] + H2O [cytosol] + phosphatidylethanolamine (dihexadecanoyl, n-C16:0) [cytosol] -> ADP [cytosol] + H+ [cytosol] + phosphatidylethanolamine (dihexadecanoyl, n-C16:0) [periplasm] + Phosphate [cytosol]. phosphatidylethanolamine transport via ABC system (n-C16:0, periplasm), encoded by NRG857_04165.
- ATP [cytosol] + H2O [cytosol] + phosphatidylethanolamine (dihexadec-9enoyl, n-C16:1) [cytosol] -> ADP [cytosol] + H+ [cytosol] + phosphatidylethanolamine (dihexadec-9enoyl, n-C16:1) [periplasm] + Phosphate [cytosol]. phosphatidylethanolamine transport via ABC system (n-C16:1, periplasm), encoded by NRG857_04165.
- ATP [cytosol] + H2O [cytosol] + phosphatidylethanolamine (dioctadecanoyl, n-C18:0) [cytosol] -> ADP [cytosol] + H+ [cytosol] + phosphatidylethanolamine (dioctadecanoyl, n-C18:0) [periplasm] + Phosphate [cytosol]. phosphatidylethanolamine transport via ABC system (n-C18:0, periplasm), encoded by NRG857_04165.
- ATP [cytosol] + H2O [cytosol] + phosphatidylethanolamine (dioctadec-11-enoyl, n-C18:1) [cytosol] -> ADP [cytosol] + H+ [cytosol] + phosphatidylethanolamine (dioctadec-11-enoyl, n-C18:1) [periplasm] + Phosphate [cytosol]. phosphatidylethanolamine transport via ABC system (n-C18:1, periplasm), encoded by NRG857_04165.
- ATP [cytosol] + H2O [cytosol] + Phosphatidylglycerol (didodecanoyl, n-C12:0) [cytosol] -> ADP [cytosol] + H+ [cytosol] + Phosphatidylglycerol (didodecanoyl, n-C12:0) [periplasm] + Phosphate [cytosol]. phosphatidylglycerol transport via ABC system (n-C12:0, periplasm), encoded by NRG857_04165.
- ATP [cytosol] + H2O [cytosol] + Phosphatidylglycerol (ditetradecanoyl, n-C14:0) [cytosol] -> ADP [cytosol] + H+ [cytosol] + Phosphatidylglycerol (ditetradecanoyl, n-C14:0) [periplasm] + Phosphate [cytosol]. phosphatidylglycerol transport via ABC system (n-C14:0, periplasm), encoded by NRG857_04165.
- ATP [cytosol] + H2O [cytosol] + Phosphatidylglycerol (ditetradec-7-enoyl, n-C14:1) [cytosol] -> ADP [cytosol] + H+ [cytosol] + Phosphatidylglycerol (ditetradec-7-enoyl, n-C14:1) [periplasm] + Phosphate [cytosol]. phosphatidylglycerol transport via ABC system (n-C14:1, periplasm), encoded by NRG857_04165.
- ATP [cytosol] + H2O [cytosol] + Phosphatidylglycerol (dihexadecanoyl, n-C16:0) [cytosol] -> ADP [cytosol] + H+ [cytosol] + Phosphatidylglycerol (dihexadecanoyl, n-C16:0) [periplasm] + Phosphate [cytosol]. phosphatidylglycerol transport via ABC system (n-C16:0, periplasm), encoded by NRG857_04165.
- ATP [cytosol] + H2O [cytosol] + Phosphatidylglycerol (dihexadec-9-enoyl, n-C16:1) [cytosol] -> ADP [cytosol] + H+ [cytosol] + Phosphatidylglycerol (dihexadec-9-enoyl, n-C16:1) [periplasm] + Phosphate [cytosol]. phosphatidylglycerol transport via ABC system (n-C16:1, periplasm), encoded by NRG857_04165.
- ATP [cytosol] + H2O [cytosol] + Phosphatidylglycerol (dioctadecanoyl, n-C18:0) [cytosol] -> ADP [cytosol] + H+ [cytosol] + Phosphatidylglycerol (dioctadecanoyl, n-C18:0) [periplasm] + Phosphate [cytosol]. phosphatidylglycerol transport via ABC system (n-C18:0, periplasm), encoded by NRG857_04165.
- ATP [cytosol] + H2O [cytosol] + Phosphatidylglycerol (dioctadec-11-enoyl, n-C18:1) [cytosol] -> ADP [cytosol] + H+ [cytosol] + Phosphatidylglycerol (dioctadec-11-enoyl, n-C18:1) [periplasm] + Phosphate [cytosol]. phosphatidylglycerol transport via ABC system (n-C18:1, periplasm), encoded by NRG857_04165.
- ATP [cytosol] + H2O [cytosol] + Phosphatidylglycerophosphate (didodecanoyl, n-C12:0) [cytosol] -> ADP [cytosol] + H+ [cytosol] + Phosphatidylglycerophosphate (didodecanoyl, n-C12:0) [periplasm] + Phosphate [cytosol]. phosphatidylglycerophosphate transport via ABC system (n-C12:0, periplasm), encoded by NRG857_04165.
- ATP [cytosol] + H2O [cytosol] + Phosphatidylglycerophosphate (ditetradecanoyl, n-C14:0) [cytosol] -> ADP [cytosol] + H+ [cytosol] + Phosphatidylglycerophosphate (ditetradecanoyl, n-C14:0) [periplasm] + Phosphate [cytosol]. phosphatidylglycerophosphate transport via ABC system (n-C14:0, periplasm), encoded by NRG857_04165.
- ATP [cytosol] + H2O [cytosol] + Phosphatidylglycerophosphate (ditetradec-7-enoyl, n-C14:1) [cytosol] -> ADP [cytosol] + H+ [cytosol] + Phosphatidylglycerophosphate (ditetradec-7-enoyl, n-C14:1) [periplasm] + Phosphate [cytosol]. phosphatidylglycerophosphate transport via ABC system (n-C14:1, periplasm), encoded by NRG857_04165.
- ATP [cytosol] + H2O [cytosol] + Phosphatidylglycerophosphate (dihexadecanoyl, n-C16:0) [cytosol] -> ADP [cytosol] + H+ [cytosol] + Phosphatidylglycerophosphate (dihexadecanoyl, n-C16:0) [periplasm] + Phosphate [cytosol]. phosphatidylglycerophosphate transport via ABC system (n-C16:0, periplasm), encoded by NRG857_04165.
- ATP [cytosol] + H2O [cytosol] + Phosphatidylglycerophosphate (dihexadec-9-enoyl, n-C16:1) [cytosol] -> ADP [cytosol] + H+ [cytosol] + Phosphatidylglycerophosphate (dihexadec-9-enoyl, n-C16:1) [periplasm] + Phosphate [cytosol]. phosphatidylglycerophosphate transport via ABC system (n-C16:1, periplasm), encoded by NRG857_04165.
- ATP [cytosol] + H2O [cytosol] + Phosphatidylglycerophosphate (dioctadecanoyl, n-C18:0) [cytosol] -> ADP [cytosol] + H+ [cytosol] + Phosphatidylglycerophosphate (dioctadecanoyl, n-C18:0) [periplasm] + Phosphate [cytosol]. phosphatidylglycerophosphate transport via ABC system (n-C18:0, periplasm), encoded by NRG857_04165.
- ATP [cytosol] + H2O [cytosol] + Phosphatidylglycerophosphate (dioctadec-11-enoyl, n-C18:1) [cytosol] -> ADP [cytosol] + H+ [cytosol] + Phosphatidylglycerophosphate (dioctadec-11-enoyl, n-C18:1) [periplasm] + Phosphate [cytosol]. phosphatidylglycerophosphate transport via ABC system (n-C18:1, periplasm), encoded by NRG857_04165.
- ATP [cytosol] + H2O [cytosol] + Protoheme [cytosol] -> ADP [cytosol] + H+ [cytosol] + Protoheme [periplasm] + Phosphate [cytosol]. protoheme transport via ABC system (periplasm) (EC 3.6.3.41), encoded by NRG857_11170 and NRG857_11165 and NRG857_11160 and NRG857_11155 and NRG857_11150.
- H+ [periplasm] + L-Phenylalanine [periplasm] <-> H+ [cytosol] + L-Phenylalanine [cytosol]. L-phenylalanine reversible transport via proton symport (periplasm), encoded by NRG857_07295 or NRG857_00560 or NRG857_02590.
- Sodium [periplasm] + (R)-Pantothenate [periplasm] -> Sodium [cytosol] + (R)-Pantothenate [cytosol]. Pantothenate sodium symporter (periplasm), encoded by NRG857_16165.
- Propanal [cytosol] <-> Propanal [periplasm]. propanal transport via channel (periplasm), no gene assigned.
- Sodium [periplasm] + Propionate (n-C3:0) [periplasm] -> Sodium [cytosol] + Propionate (n-C3:0) [cytosol]. Na+/Propionate symporter (periplasm), encoded by NRG857_04925.
- H+ [periplasm] + Phenylpropanoate [periplasm] <-> H+ [cytosol] + Phenylpropanoate [cytosol]. 3-phenylpropionate transport via proton symport, reversible (periplasm), encoded by NRG857_12620.
- ATP [cytosol] + H2O [cytosol] + L-Prolinylglycine [periplasm] -> ADP [cytosol] + H+ [cytosol] + Phosphate [cytosol] + L-Prolinylglycine [cytosol]. L-Prolinylglycine (Pro-Gly) transport via ABC system (periplasm), encoded by NRG857_17620 and NRG857_17610 and NRG857_17605 and NRG857_17600 and NRG857_17595.
- ATP [cytosol] + H2O [cytosol] + L-Proline [periplasm] -> ADP [cytosol] + H+ [cytosol] + Phosphate [cytosol] + L-Proline [cytosol]. L-proline transport via ABC system (periplasm), encoded by NRG857_13115 and NRG857_13120 and NRG857_13125.
- H+ [periplasm] + L-Proline [periplasm] <-> H+ [cytosol] + L-Proline [cytosol]. L-proline reversible transport via proton symport (periplasm), encoded by NRG857_20620.
- Sodium [periplasm] + L-Proline [periplasm] -> Sodium [cytosol] + L-Proline [cytosol]. Na+/Proline-L symporter (periplasm), encoded by NRG857_04925.
- ATP [cytosol] + H2O [cytosol] + Putrescine [periplasm] -> ADP [cytosol] + H+ [cytosol] + Phosphate [cytosol] + Putrescine [cytosol]. putrescine transport via ABC system (periplasm) (EC 3.6.3.31), encoded by (NRG857_03850 and NRG857_03855 and NRG857_03860 and NRG857_03865) or (NRG857_05435 and NRG857_05430 and NRG857_05425 and NRG857_05420) or (NRG857_07110 and NRG857_07115 and NRG857_07120 and NRG857_07125).
- Ornithine [cytosol] + Putrescine [periplasm] <-> Ornithine [periplasm] + Putrescine [cytosol]. putrescine/ornithine antiporter (periplasm), encoded by NRG857_03115.
- L-Arginine [periplasm] + Ornithine [cytosol] <-> L-Arginine [cytosol] + Ornithine [periplasm]. arginine/ornithine antiporter (periplasm), encoded by NRG857_08040.
- Agmatine [cytosol] + L-Arginine [periplasm] <-> Agmatine [periplasm] + L-Arginine [cytosol]. Arginine/agmatine antiport (periplasm), encoded by NRG857_20640.
- L-Arginine [cytosol] + H+ [periplasm] -> L-Arginine [periplasm] + H+ [cytosol]. L-arginine transport out via proton antiport (cytoplasm to periplasm), encoded by NRG857_14330.
- L-Arginine [periplasm] + ATP [cytosol] + H2O [cytosol] -> ADP [cytosol] + L-Arginine [cytosol] + H+ [cytosol] + Phosphate [cytosol]. L-arginine transport via ABC system (periplasm) (EC 3.6.3.21), encoded by (NRG857_11700 and NRG857_11685 and NRG857_11680 and NRG857_11690) or (NRG857_03895 and NRG857_03880 and NRG857_03885 and NRG857_03900 and NRG857_03890).
- ATP [cytosol] + H2O [cytosol] + Ornithine [periplasm] -> ADP [cytosol] + H+ [cytosol] + Ornithine [cytosol] + Phosphate [cytosol]. ornithine transport via ABC system (periplasm) (EC 3.6.3.21), encoded by NRG857_11700 and NRG857_11685 and NRG857_11680 and NRG857_11690.
- H+ [periplasm] + Putrescine [periplasm] -> H+ [cytosol] + Putrescine [cytosol]. putrescine transport in via proton symport, encoded by NRG857_03115.
- Pyridoxamine [periplasm] -> Pyridoxamine [cytosol]. pyridoxamine import, no gene assigned.
- Pyridoxine [periplasm] -> Pyridoxine [cytosol]. pyridoxine import, no gene assigned.
- Pyridoxal [periplasm] -> Pyridoxal [cytosol]. pyridoxal import, no gene assigned.
- Quinate [periplasm] <-> Quinate [cytosol]. Quinate transport (periplasm), no gene assigned.
- ATP [cytosol] + H2O [cytosol] + D-Ribose [periplasm] -> ADP [cytosol] + H+ [cytosol] + Phosphate [cytosol] + D-Ribose [cytosol]. D-ribose transport via ABC system (periplasm) (EC 3.6.3.17), encoded by (NRG857_21520 and NRG857_21505 and NRG857_21510 and NRG857_21515) or (NRG857_18670 and NRG857_18680 and NRG857_18675 and NRG857_18665) or (NRG857_20505 and NRG857_20510 and NRG857_20500).
- H+ [periplasm] + L-Rhamnose [periplasm] -> H+ [cytosol] + L-Rhamnose [cytosol]. L-rhamnose transport via proton symport (periplasm), encoded by NRG857_19505.
- Phosphoenolpyruvate [cytosol] + D-Sorbitol [periplasm] -> Pyruvate [cytosol] + D-Sorbitol 6-phosphate [cytosol]. D-sorbitol transport via PEP:Pyr PTS (periplasm), encoded by NRG857_12110 and NRG857_12115 and NRG857_13220 and NRG857_13230 and NRG857_13225.
- H+ [periplasm] + L-Serine [periplasm] <-> H+ [cytosol] + L-Serine [cytosol]. L-serine reversible transport via proton symport (periplasm), encoded by NRG857_13695 or NRG857_15495.
- Sodium [periplasm] + L-Serine [periplasm] -> Sodium [cytosol] + L-Serine [cytosol]. L-serine via sodium symport (periplasm), encoded by NRG857_15375.
- H+ [periplasm] + Shikimate [periplasm] -> H+ [cytosol] + Shikimate [cytosol]. shikimate transport in via proton symport (periplasm), encoded by NRG857_09945.
- Phosphoenolpyruvate [cytosol] + Sucrose [periplasm] -> Pyruvate [cytosol] + Sucrose 6-phosphate [cytosol]. sucrose transport via PEP:Pyr  (periplasm), encoded by NRG857_12120 and NRG857_12170 and NRG857_12110 and NRG857_12115.
- ATP [cytosol] + H2O [cytosol] + sulfoacetate [periplasm] -> ADP [cytosol] + H+ [cytosol] + Phosphate [cytosol] + sulfoacetate [cytosol]. sulfoacetate transport via ABC system (periplasm), encoded by NRG857_04280 and NRG857_04265 and NRG857_04270.
- 3 H+ [periplasm] + D-tartrate [periplasm] -> 3 H+ [cytosol] + D-tartrate [cytosol]. D-tartrate transport via proton symport (3 H) (periplasm), encoded by NRG857_20680.
- ATP [cytosol] + H2O [cytosol] + Taurine [periplasm] -> ADP [cytosol] + H+ [cytosol] + Phosphate [cytosol] + Taurine [cytosol]. taurine transport via ABC system (periplasm) (EC 3.6.3.36), encoded by NRG857_01715 and NRG857_01720 and NRG857_01725.
- protein disulfide isomerase II (oxidized) [periplasm] + fused thiol:disulfide interchange protein (reduced) [cytosol] -> protein disulfide isomerase II (reduced) [periplasm] + fused thiol:disulfide interchange protein (oxidized) [cytosol]. thiol:disulfide reductase (DsbC), encoded by NRG857_14200 and NRG857_21040.
- fused thiol:disulfide interchange protein (reduced) [cytosol] + periplasmic disulfide isomerase/thiol-disulphide oxidase (oxidized) [periplasm] -> fused thiol:disulfide interchange protein (oxidized) [cytosol] + periplasmic disulfide isomerase/thiol-disulphide oxidase (reduced) [periplasm]. thiol:disulfide reductase (DsbG), encoded by NRG857_21040 and NRG857_02750.
- H+ [periplasm] + Thymidine [periplasm] -> H+ [cytosol] + Thymidine [cytosol]. thymidine transport in via proton symport (periplasm), encoded by NRG857_12025 or NRG857_14565.
- ATP [cytosol] + H2O [cytosol] + Thiamin [periplasm] -> ADP [cytosol] + H+ [cytosol] + Phosphate [cytosol] + Thiamin [cytosol]. thiamine transport via ABC system (periplasm), encoded by NRG857_00360 and NRG857_00355 and NRG857_00350.
- H+ [periplasm] + Thymine [cytosol] -> H+ [cytosol] + Thymine [periplasm]. thymine transport out via proton antiport (periplasm), no gene assigned.
- Phosphoenolpyruvate [cytosol] + Trehalose [periplasm] -> Pyruvate [cytosol] + alpha,alpha'-Trehalose 6-phosphate [cytosol]. trehalose transport via PEP:Pyr PTS (periplasm) (EC 2.7.1.69), encoded by NRG857_12120 and NRG857_12110 and NRG857_12115 and NRG857_21570.
- H+ [periplasm] + L-Tryptophan [periplasm] <-> H+ [cytosol] + L-Tryptophan [cytosol]. L-tryptophan reversible transport via proton symport (periplasm), encoded by NRG857_15685 or NRG857_18475 or NRG857_07295 or NRG857_00560.
- H+ [periplasm] + L-Tyrosine [periplasm] <-> H+ [cytosol] + L-Tyrosine [cytosol]. L-tyrosine reversible transport via proton symport (periplasm), encoded by NRG857_07295 or NRG857_09540 or NRG857_00560 or NRG857_02590.
- H+ [periplasm] + Uracil [periplasm] -> H+ [cytosol] + Uracil [cytosol]. uracil transport in via proton symport (periplasm), encoded by NRG857_12405.
- Urea [periplasm] <-> Urea [cytosol]. Urea transport via facilitate diffusion (periplasm), encoded by NRG857_19605.
- H+ [periplasm] + Uridine [periplasm] -> H+ [cytosol] + Uridine [cytosol]. uridine transport in via proton symport (periplasm), encoded by NRG857_12025 or NRG857_14565.
- ATP [cytosol] + H2O [cytosol] + L-Valine [periplasm] -> ADP [cytosol] + H+ [cytosol] + Phosphate [cytosol] + L-Valine [cytosol]. L-valine transport via ABC system (periplasm), encoded by NRG857_17125 and NRG857_17130 and NRG857_17140 and NRG857_17155 and NRG857_17135.
- H+ [periplasm] + L-Valine [periplasm] <-> H+ [cytosol] + L-Valine [cytosol]. L-valine reversible transport via proton symport (periplasm), encoded by NRG857_01880 or (NRG857_13140 and NRG857_13135).
- H+ [periplasm] + Xanthine [periplasm] -> H+ [cytosol] + Xanthine [cytosol]. xanthine transport in via proton symport (periplasm), encoded by NRG857_18165 or NRG857_14145.
- Xanthine [periplasm] <-> Xanthine [cytosol]. xanthine reversible transport (periplasm), no gene assigned.
- H+ [periplasm] + Xanthosine [periplasm] <-> H+ [cytosol] + Xanthosine [cytosol]. Xanthosine transport via proton symport (periplasm), encoded by NRG857_12060.
- H+ [periplasm] + L-Xylulose [periplasm] -> H+ [cytosol] + L-Xylulose [cytosol]. L-xylulose transport in via proton symport (periplasm), encoded by NRG857_17815 and NRG857_17820 and NRG857_17825.
- ATP [cytosol] + H2O [cytosol] + D-Xylose [periplasm] -> ADP [cytosol] + H+ [cytosol] + Phosphate [cytosol] + D-Xylose [cytosol]. D-xylose transport via ABC system (periplasm), encoded by NRG857_17755 and NRG857_17760 and NRG857_17765.
- L-tartrate [periplasm] <-> L-tartrate [cytosol]. Tartrate facilitated transport periplasm, no gene assigned.
- Succinate [cytosol] + L-tartrate [periplasm] <-> Succinate [periplasm] + L-tartrate [cytosol]. Tartrate/succinate antiporter (periplasm), encoded by NRG857_15255.
- 2 H+ [periplasm] + Succinate [periplasm] -> 2 H+ [cytosol] + Succinate [cytosol]. succinate transport via proton symport (2 H) (periplasm), encoded by NRG857_17530.
- Citrate [periplasm] + Succinate [cytosol] -> Citrate [cytosol] + Succinate [periplasm]. Citrate transport via succinate antiport (periplasm), encoded by NRG857_02780.
- Citrate [cytosol] + H+ [periplasm] -> Citrate [periplasm] + H+ [cytosol]. citrate transport out via proton antiport (periplasm), no gene assigned.
- 3 H+ [periplasm] + Succinate [periplasm] -> 3 H+ [cytosol] + Succinate [cytosol]. Succintate transport via proton symport (3 H) (periplasm), encoded by NRG857_20680 or NRG857_21050.
- L-Aspartate [periplasm] + Succinate [cytosol] -> L-Aspartate [cytosol] + Succinate [periplasm]. succinate:aspartate antiporter (periplasm), encoded by NRG857_21050 or NRG857_20680 or NRG857_02825. Closed in the default model.
- H+ [periplasm] + Succinate [cytosol] -> H+ [cytosol] + Succinate [periplasm]. succinate transport out via proton antiport (periplasm), no gene assigned.
- Fumarate [periplasm] + Succinate [cytosol] -> Fumarate [cytosol] + Succinate [periplasm]. succinate:fumarate antiporter (periplasm), encoded by NRG857_20680 or NRG857_02825 or NRG857_21050. Closed in the default model.
- L-Malate [periplasm] + Succinate [cytosol] -> L-Malate [cytosol] + Succinate [periplasm]. succinate:malate antiporter (periplasm), encoded by NRG857_21050 or NRG857_20680 or NRG857_02825. Closed in the default model.
- H+ [periplasm] + L-Malate [cytosol] -> H+ [cytosol] + L-Malate [periplasm]. L-malate transport out via proton antiport (periplasm), no gene assigned.
- 2 H+ [periplasm] + L-Malate [periplasm] -> 2 H+ [cytosol] + L-Malate [cytosol]. Malate transport via proton symport (2 H) (periplasm), encoded by NRG857_17530.
- 3 H+ [periplasm] + L-Malate [periplasm] -> 3 H+ [cytosol] + L-Malate [cytosol]. Malate transport via proton symport (3 H) (periplasm), encoded by NRG857_20680 or NRG857_21050.
- Succinate [cytosol] + D-tartrate [periplasm] -> Succinate [periplasm] + D-tartrate [cytosol]. succinate:D-tartrate antiporter (periplasm), encoded by NRG857_20680. Closed in the default model.
- Aminoimidazole-riboside [periplasm] <-> Aminoimidazole-riboside [cytosol]. Aminoimidazole riboside facilitated transport periplasm, no gene assigned.
- ATP [cytosol] + L-Cystine [periplasm] + H2O [cytosol] -> ADP [cytosol] + L-Cystine [cytosol] + H+ [cytosol] + Phosphate [cytosol]. L cystine uptake via ABC system periplasm (EC 3.6.3.21), no gene assigned.
- 4-Hydroxy-L-threonine [periplasm] + H+ [periplasm] <-> 4-Hydroxy-L-threonine [cytosol] + H+ [cytosol]. 4-hydroxy-L-threonine transport, encoded by NRG857_15495.
- 1-deoxy-D-xylulose [periplasm] + H+ [periplasm] -> 1-deoxy-D-xylulose [cytosol] + H+ [cytosol]. 1-deoxy-d-xyluose transport, no gene assigned.
- 2 H+ [periplasm] + Oxaloacetate [periplasm] -> 2 H+ [cytosol] + Oxaloacetate [cytosol]. Oxaloacetate transport via proton symport 2 H  periplasm, encoded by NRG857_17530.
- L-Galactonate [periplasm] + H+ [periplasm] -> L-Galactonate [cytosol] + H+ [cytosol]. L-galactonate transport via proton symport (periplasm), encoded by NRG857_19795.
- 4-Hydroxyphenylacetate [periplasm] + H+ [periplasm] -> 4-Hydroxyphenylacetate [cytosol] + H+ [cytosol]. 4 hydroxyphenylacetate transport in via proton symport periplasm, encoded by NRG857_11390.
- Cyanate [periplasm] + H+ [periplasm] -> Cyanate [cytosol] + H+ [cytosol]. Cyanate transport via proton symport (periplasm), no gene assigned.
- H+ [periplasm] + S-Methyl-L-methionine [periplasm] -> H+ [cytosol] + S-Methyl-L-methionine [cytosol]. S-methylmethionine permease (periplasm), no gene assigned.
- 2(alpha-D-Mannosyl)-D-glycerate [periplasm] + Phosphoenolpyruvate [cytosol] -> 2(alpha-D-Mannosyl-6-phosphate)-D-glycerate [cytosol] + Pyruvate [cytosol]. 2-O-alpha-mannosyl-D-glycerate transport via PEP:Pyr PTS (periplasm), no gene assigned.
- 3-hydroxycinnamic acid [periplasm] + H+ [periplasm] <-> 3-hydroxycinnamic acid [cytosol] + H+ [cytosol]. 3-hydroxycinnamic acid transport via proton symport; reversible (periplasm), no gene assigned.
- H+ [periplasm] + psicoselysine [periplasm] -> H+ [cytosol] + psicoselysine [cytosol]. psicoselysine transport via proton symport (periplasm), no gene assigned.
- 3-(3-hydroxy-phenyl)propionate [periplasm] + H+ [periplasm] <-> 3-(3-hydroxy-phenyl)propionate [cytosol] + H+ [cytosol]. 3-(3-hydroxyphenyl)propionate transport via proton symport; reversible (periplasm), no gene assigned.
- Cellobiose [periplasm] + Phosphoenolpyruvate [cytosol] -> Cellobiose 6 phosphate [cytosol] + Pyruvate [cytosol]. cellobiose transport via PEPPyr periplasm, encoded by NRG857_07575 and NRG857_07580 and NRG857_07585.
- Phosphoenolpyruvate [cytosol] + Salicin [periplasm] -> Pyruvate [cytosol] + Salicin 6 phosphate [cytosol]. Salicin transport via PEPPyr periplasm, encoded by NRG857_07575 and NRG857_07580 and NRG857_07585.
- N-Acetyl-D-galactosamine [periplasm] + Phosphoenolpyruvate [cytosol] -> N Acetyl D galactosamine 6 phosphate [cytosol] + Pyruvate [cytosol]. N-Acetyl-D-galactosamine transport via PEP:Pyr PTS  (periplasm), encoded by NRG857_15560 and NRG857_15565 and NRG857_15570 and NRG857_15575 and NRG857_15580.
- L-Arabinose [periplasm] + ATP [cytosol] + H2O [cytosol] -> ADP [cytosol] + L-Arabinose [cytosol] + H+ [cytosol] + Phosphate [cytosol]. L-arabinose transport via ABC system (periplasm) (EC 3.6.3.17), encoded by NRG857_09510 and NRG857_09505 and NRG857_09500.
- L-Arabinose [periplasm] + H+ [periplasm] <-> L-Arabinose [cytosol] + H+ [cytosol]. L-arabinose transport via proton symport (periplasm), encoded by NRG857_14035.
- L-Arabinose [cytosol] + H+ [periplasm] -> L-Arabinose [periplasm] + H+ [cytosol]. L-arabinose transport via proton antiport (periplasm), encoded by NRG857_07540.
- 1,5-Diaminopentane [cytosol] + H+ [periplasm] + L-Lysine [periplasm] -> 1,5-Diaminopentane [periplasm] + H+ [cytosol] + L-Lysine [cytosol]. Lysine/Cadaverine antiporter (periplasm), encoded by NRG857_20730.
- H+ [periplasm] + L-Lysine [cytosol] -> H+ [cytosol] + L-Lysine [periplasm]. L-lysine transport out via proton antiport (cytoplasm to periplasm), encoded by NRG857_14330.
- ATP [cytosol] + H2O [cytosol] + L-Lysine [periplasm] -> ADP [cytosol] + H+ [cytosol] + L-Lysine [cytosol] + Phosphate [cytosol]. L-lysine transport via ABC system (periplasm) (EC 3.6.3.21), encoded by NRG857_11700 and NRG857_11685 and NRG857_11680 and NRG857_11690.
- H+ [periplasm] + L-Lysine [periplasm] -> H+ [cytosol] + L-Lysine [cytosol]. L-lysine transport in via proton symport (periplasm), encoded by NRG857_10950.
- ATP [cytosol] + D-Carnitine [periplasm] + H2O [cytosol] -> ADP [cytosol] + D-Carnitine [cytosol] + H+ [cytosol] + Phosphate [cytosol]. D-carnitine transport via ABC system (periplasm), encoded by NRG857_13115 and NRG857_13120 and NRG857_13125.
- D-Carnitine [periplasm] + H+ [periplasm] <-> D-Carnitine [cytosol] + H+ [cytosol]. D-carnitine outward transport (H+ antiport), encoded by NRG857_20620.
- D-Carnitine [cytosol] + L-Carnitine [periplasm] -> D-Carnitine [periplasm] + L-Carnitine [cytosol]. L-carnitine/D-carnitine antiporter (periplasm), encoded by NRG857_00210.
- ATP [cytosol] + L-Cysteine [cytosol] + H2O [cytosol] -> ADP [cytosol] + L-Cysteine [periplasm] + H+ [cytosol] + Phosphate [cytosol]. L-cysteine export via ABC system (cytoplasm to periplasm) (EC 3.6.3.21), encoded by NRG857_04040 and NRG857_04045.
- ATP [cytosol] + L-Cysteine [periplasm] + H2O [cytosol] -> ADP [cytosol] + L-Cysteine [cytosol] + H+ [cytosol] + Phosphate [cytosol]. L-cysteine uptake via ABC system (periplasm) (EC 3.6.3.21), no gene assigned.
- L-Cysteine [cytosol] -> L-Cysteine [periplasm]. L-cysteine export via facilitated transport, encoded by NRG857_12805 or NRG857_07595.
- Formate [periplasm] + H+ [periplasm] -> Formate [cytosol] + H+ [cytosol]. formate transport via proton symport (uptake only, periplasm), encoded by NRG857_04115.
- Formate [cytosol] -> Formate [periplasm]. formate transport via diffusion (cytoplasm to periplasm), encoded by NRG857_04115.
- ATP [cytosol] + Reduced glutathione [cytosol] + H2O [cytosol] -> ADP [cytosol] + Reduced glutathione [periplasm] + H+ [cytosol] + Phosphate [cytosol]. glutathione export via ABC system (cytoplasm to periplasm), encoded by NRG857_04040 and NRG857_04045.
- ATP [cytosol] + Reduced glutathione [periplasm] + H2O [cytosol] -> ADP [cytosol] + Reduced glutathione [cytosol] + H+ [cytosol] + Phosphate [cytosol]. Reduced glutathione via ABC system (periplasm), encoded by NRG857_03720 and NRG857_03725 and NRG857_03730 and NRG857_03735.
- H+ [periplasm] + Indole [periplasm] <-> H+ [cytosol] + Indole [cytosol]. Indole transport via proton symport, reversible (periplasm), encoded by NRG857_15685.
- H+ [cytosol] + Indole [cytosol] -> H+ [periplasm] + Indole [periplasm]. Indole transport via proton symport; irreversible (periplasm), encoded by NRG857_02190.
- H+ [periplasm] + Lactose [cytosol] -> H+ [cytosol] + Lactose [periplasm]. Lactose transport via proton aniport (periplasm), encoded by NRG857_11015 or NRG857_07540.
- H+ [periplasm] + Lactose [periplasm] <-> H+ [cytosol] + Lactose [cytosol]. Lactose transport via proton symport (periplasm), encoded by NRG857_01660.
- ATP [cytosol] + H2O [cytosol] + Spermidine [periplasm] -> ADP [cytosol] + H+ [cytosol] + Phosphate [cytosol] + Spermidine [cytosol]. spermidine transport via ABC system (periplasm) (EC 3.6.3.31), encoded by (NRG857_05435 and NRG857_05430 and NRG857_05425 and NRG857_05420) or (NRG857_07110 and NRG857_07115 and NRG857_07120 and NRG857_07125).
- H+ [periplasm] + Spermidine [cytosol] -> H+ [cytosol] + Spermidine [periplasm]. spermidine transport out via proton antiport (periplasm), encoded by NRG857_08010 and NRG857_08015.
- ATP [cytosol] + H2O [cytosol] + L-Threonine [periplasm] -> ADP [cytosol] + H+ [cytosol] + Phosphate [cytosol] + L-Threonine [cytosol]. L-threonine transport via ABC system (periplasm), encoded by NRG857_17125 and NRG857_17130 and NRG857_17140 and NRG857_17155 and NRG857_17135.
- H+ [periplasm] + L-Threonine [cytosol] -> H+ [cytosol] + L-Threonine [periplasm]. L-threonine efflux transport via proton antiport (periplasm), encoded by NRG857_03645 or NRG857_18975.
- H+ [periplasm] + L-Threonine [periplasm] <-> H+ [cytosol] + L-Threonine [cytosol]. L-threonine reversible transport via proton symport (periplasm), encoded by NRG857_15495.
- Sodium [periplasm] + L-Threonine [periplasm] -> Sodium [cytosol] + L-Threonine [cytosol]. L-threonine  via sodium symport (periplasm), encoded by NRG857_15375.
- D-Arabinose [cytosol] + H+ [periplasm] -> D-Arabinose [periplasm] + H+ [cytosol]. D-arabinose transport via proton antiport (periplasm), encoded by NRG857_07540.
- D-Arabinose [periplasm] + H+ [periplasm] <-> D-Arabinose [cytosol] + H+ [cytosol]. D-arabinose transport via proton symport (periplasm), encoded by NRG857_14035.
- D-Arabinose [periplasm] + ATP [cytosol] + H2O [cytosol] -> ADP [cytosol] + D-Arabinose [cytosol] + H+ [cytosol] + Phosphate [cytosol]. D-arabinose transport via ABC system (periplasm), encoded by NRG857_09510 and NRG857_09505 and NRG857_09500.

Subsystem: Transport, Inner Membrane